# De Novo Triacylglycerol Biosynthesis TG(8:0/8:0/14:0) (SMP0101214, PW102254)

Organism: Mus musculus
Category: Metabolite Pathway / Metabolic
Propagated by homology from SMP0026817

## Reactions
1. NADH + Dihydroxyacetone phosphate + Hydrogen Ion => NAD + Glycerol 3-phosphate; enzyme: Glycerol-3-phosphate dehydrogenase [NAD(+)], cytoplasmic (Gpd1)
2. Octanoyl-CoA + Glycerol 3-phosphate => Coenzyme A + LPA(8:0/0:0); enzyme: Glycerol-3-phosphate acyltransferase 1, mitochondrial (Gpam)
3. Transport: LPA(8:0/0:0) [Mitochondrial Outer Membrane] => LPA(8:0/0:0) [Endoplasmic Reticulum Membrane]
4. LPA(8:0/0:0) + Octanoyl-CoA => Coenzyme A + PA(8:0/8:0); enzyme: 1-acyl-sn-glycerol-3-phosphate acyltransferase beta (Agpat2)
5. PA(8:0/8:0) + Water => DG(8:0/8:0/0:0) + Phosphate; enzyme: Phosphatidate phosphatase LPIN1 (Lpin1)
6. DG(8:0/8:0/0:0) + Tetradecanoyl-CoA => Coenzyme A + TG(8:0/8:0/14:0); enzyme: Diacylglycerol O-acyltransferase 1 (Dgat1)

## Linked pathways
Glycolysis via Dihydroxyacetone phosphate

## Proteins
Diacylglycerol O-acyltransferase 1 (Dgat1, Q9Z2A7); Glycerol-3-phosphate acyltransferase 1, mitochondrial (Gpam, Q61586); Phosphatidate phosphatase LPIN1 (Lpin1, Q91ZP3); 1-acyl-sn-glycerol-3-phosphate acyltransferase beta (Agpat2, Q8K3K7); Glycerol-3-phosphate dehydrogenase [NAD(+)], cytoplasmic (Gpd1, P13707)

## Metabolites
Coenzyme A; DG(8:0/8:0/0:0); Dihydroxyacetone phosphate; Glycerol 3-phosphate; Hydrogen Ion; LPA(8:0/0:0); NAD; NADH; Octanoyl-CoA; PA(8:0/8:0); Phosphate; TG(8:0/8:0/14:0); Tetradecanoyl-CoA; Water

## Description
A triglyceride (TG, triacylglycerol, TAG, or triacylglyceride) is an ester derived from glycerol and three fatty acids. Triglycerides are the main constituents of body fat in humans and other animals, as well as vegetable fat. They are also present in the blood to enable the bidirectional transference of adipose fat and blood glucose from the liver, and are a major component of human skin oils (Wikipedia). De novo biosynthesis of triglycerides is also known as the phosphatidic acid pathway, and it is mainly associated with the liver and adipose tissue. All membrane-localized enzymes are coloured dark green in the image. First, dihydroxyacetone phosphate (or glycerone phosphate) from glycolysis is used by the cytosolic enzyme glycerol-3-phosphate dehydrogenase [NAD(+)] to synthesize sn-glycerol 3-phosphate. Second, the mitochondrial outer membrane enzyme glycerol-3-phosphate acyltransferase esterifies an acyl-group to the sn-1 position of sn-glycerol 3-phosphate to form 1-acyl-sn-glycerol 3-phosphate (lysophosphatidic acid or LPA). The next three steps are localized to the endoplasmic reticulum membrane. The enzyme 1-acyl-sn-glycerol-3-phosphate acyltransferase converts LPA into phosphatidic acid (1,2-diacyl-sn-glycerol 3-phosphate) by esterifying an acyl-group to the sn-2 position of the glycerol backbone. Next, magnesium-dependent phosphatidate phosphatase catalyzes the conversion of phosphatidic acid into diacylglycerol. Last, the enzyme diacylglycerol O-acyltransferase synthesizes triacylglycerol from diacylglycerol and a fatty acyl-CoA.

## References
PMID 8944226, PMID 3027100, PMID 3755721, PMID 3015943, PMID 11792863, PMID 11138012, PMID 16141072